AGORA2 Helicobacter pylori GAM245Ai: Ubiquinone and other terpenoid-quinone biosynthesis
Organism: Helicobacter pylori GAM245Ai
19 reactions and 8 genes.
Reactions are grouped by the subsystem they have in other AGORA2 strains.

- 2-Demethylmenaquinone 8 + S-Adenosyl-L-methionine <-> S-Adenosyl-L-homocysteine + proton + Menaquinone 8 in the cytoplasm. S-adenosylmethione:2-demthylmenaquinone methyltransferase (menaquinone 8), encoded by 1159036.3.71.peg.
- chorismate -> 3-[(1-Carboxyvinyl)oxy]benzoate + Water in the cytoplasm. Chorismate dehydratase, encoded by 1159036.3.1304.peg.
- 3-[(1-Carboxyvinyl)oxy]benzoate + S-Adenosyl-L-methionine + Water -> 6-Amino-6-deoxyfutalosine + Bicarbonate + L-methionine in the cytoplasm. Aminodeoxyfutalosine synthase, encoded by 1159036.3.1209.peg.
- 6-Amino-6-deoxyfutalosine + Water -> Futalosinate + Ammonium in the cytoplasm. Aminodeoxyfutalosine deaminase, encoded by 1159036.3.883.peg.
- Futalosinate + Water -> Dehypoxanthine futalosinate + Hypoxanthine in the cytoplasm. Futalosine hydrolase, encoded by 1159036.3.883.peg.
- S-Adenosyl-L-methionine + Dehypoxanthine futalosinate -> Cyclic dehypoxanthine futalosine + 5-Deoxyadenosine + proton + L-methionine in the cytoplasm. Dehypoxanthine futalosine:S-adenosyl-L-methionine oxidoreductase (cyclizing), encoded by 1159036.3.1211.peg.
- Cyclic dehypoxanthine futalosine -> 1,4-dihydroxy-6-naphthoate + D-Glyceraldehyde in the cytoplasm. 1,4-dihydroxy-6-naphthoate synthase (predicted reaction), encoded by 1159036.3.1523.peg.
- 1,4-dihydroxy-6-naphthoate + proton + all-trans-Octaprenyl diphosphate -> 2-Demethylmenaquinol 8 + Carbon dioxide + Diphosphate in the cytoplasm. 1,4-dihydroxy-6-naphthoate octaprenyltransferase (predicted reaction), encoded by 1159036.3.200.peg or 1159036.3.737.peg.
- 2-Demethylmenaquinol 8 + S-Adenosyl-L-methionine -> S-Adenosyl-L-homocysteine + proton + Menaquinol 8 in the cytoplasm. S-adenosylmethione:2-demthylmenaquinole methyltransferase (menaquinone 8) (EC 2.1.1.163), no gene assigned.
- 6-Amino-6-deoxyfutalosine + Water -> Adenine + Dehypoxanthine futalosinate + proton in the cytoplasm. Aminodeoxyfutalosine nucleosidase, encoded by 1159036.3.883.peg.
- chorismate -> 4-hydroxybenzoate + Pyruvate in the cytoplasm. Chorismate pyruvate lyase (EC 4.1.3.40), no gene assigned.
- 4-hydroxybenzoate + all-trans-Octaprenyl diphosphate -> 3-Octaprenyl-4-hydroxybenzoate + Diphosphate in the cytoplasm. Hydroxybenzoate octaprenyltransferase (EC 2.5.1.39), no gene assigned.
- 3-Octaprenyl-4-hydroxybenzoate + proton -> 2-Octaprenylphenol + Carbon dioxide in the cytoplasm. Octaprenyl-hydroxybenzoate decarboxylase (EC 4.1.1.-), no gene assigned.
- 2-Octaprenylphenol + 2 ATP + 3 Water + Nicotinamide adenine dinucleotide -> 2-Octaprenyl-6-hydroxyphenol + 2 ADP + 3 proton + Nicotinamide adenine dinucleotide - reduced + 2 hydrogenphosphate in the cytoplasm. 2-Octaprenylphenol hydroxylase (anaerobic), no gene assigned.
- 2-Octaprenyl-6-hydroxyphenol + S-Adenosyl-L-methionine -> 2-Octaprenyl-6-methoxyphenol + S-Adenosyl-L-homocysteine + proton in the cytoplasm. 2-octaprenyl-6-hydroxyphenol methylase (EC 2.1.1.222, 2.1.1.64), no gene assigned.
- 2-Octaprenyl-6-methoxyphenol + 2 ATP + 3 Water + Nicotinamide adenine dinucleotide -> 2-Octaprenyl-6-methoxy-1,4-benzoquinol + 2 ADP + 3 proton + Nicotinamide adenine dinucleotide - reduced + 2 hydrogenphosphate in the cytoplasm. 2-octaprenyl-6-methoxyphenol hydroxylase (anaerobic) (EC 1.14.13.-), no gene assigned.
- 2-Octaprenyl-6-methoxy-1,4-benzoquinol + S-Adenosyl-L-methionine -> 2-Octaprenyl-3-methyl-6-methoxy- 1,4-benzoquinol + S-Adenosyl-L-homocysteine + proton in the cytoplasm. 2-Octaprenyl-6-methoxy-benzoquinol methylase (EC 2.1.1.201), no gene assigned.
- 2-Octaprenyl-3-methyl-6-methoxy- 1,4-benzoquinol + 2 ATP + 3 Water + Nicotinamide adenine dinucleotide -> 2-Octaprenyl-3-methyl-5-hydroxy-6-methoxy-1,4-benzoquinol + 2 ADP + 3 proton + Nicotinamide adenine dinucleotide - reduced + 2 hydrogenphosphate in the cytoplasm. 2-Octaprenyl-3-methyl-6-methoxy-1,4-benzoquinol hydroxylase (anaerobic) (EC 1.14.13.-), no gene assigned.
- 2-Octaprenyl-3-methyl-5-hydroxy-6-methoxy-1,4-benzoquinol + S-Adenosyl-L-methionine -> S-Adenosyl-L-homocysteine + proton + Ubiquinol-8 in the cytoplasm. 3-Dimethylubiquinonol 3-methyltransferase (EC 2.1.1.64), no gene assigned.